# Biosynthesis of secondary metabolites - Wolbachia endosymbiont of Cruorifilaria tuberocauda
KEGG pathway wet01110
Organism: Wolbachia endosymbiont of Cruorifilaria tuberocauda (Prokaryotes > Bacteria > Alphaproteobacteria > Wolbachia)
Genes are placed on KEGG's reference pathway by orthology. The organism may not use every step.
Class: Pathway map

[Riboflavin biosynthesis, plants and bacteria, GTP => riboflavin/FMN/FAD (module M00125, partly present)]
1) GTP <=> 2,5-Diamino-6-(5-phospho-D-ribosylamino)pyrimidin-4(3H)-one. GTP + 4 H2O <=> Formate + 2,5-Diamino-6-(5-phospho-D-ribosylamino)pyrimidin-4(3H)-one + 2 Orthophosphate (R00425, EC 3.5.4.25). Catalysed by GTP cyclohydrolase II: ribA (GOY13_02545).
2) 2,5-Diamino-6-(5-phospho-D-ribosylamino)pyrimidin-4(3H)-one <=> 5-Amino-6-(5'-phosphoribosylamino)uracil. 2,5-Diamino-6-(5-phospho-D-ribosylamino)pyrimidin-4(3H)-one + H2O <=> 5-Amino-6-(5'-phosphoribosylamino)uracil + Ammonia (R03459, EC 3.5.4.26). Catalysed by diaminohydroxyphosphoribosylaminopyrimidine deaminase / 5-amino-6-(5-phosphoribosylamino)uracil reductase: ribD (GOY13_02765).
3) 5-Amino-6-(5'-phosphoribosylamino)uracil <=> 5-Amino-6-(5'-phospho-D-ribitylamino)uracil. 5-Amino-6-(5'-phospho-D-ribitylamino)uracil + NADP+ <=> 5-Amino-6-(5'-phosphoribosylamino)uracil + NADPH + H+ (R03458, EC 1.1.1.193). Catalysed by diaminohydroxyphosphoribosylaminopyrimidine deaminase / 5-amino-6-(5-phosphoribosylamino)uracil reductase: ribD.
4) 5-Amino-6-(5'-phospho-D-ribitylamino)uracil <=> 5-Amino-6-(1-D-ribitylamino)uracil. Reaction R07280. No gene is listed for this step.
5) New starting compound: D-Ribulose 5-phosphate <=> L-3,4-Dihydroxybutan-2-one 4-phosphate. D-Ribulose 5-phosphate <=> L-3,4-Dihydroxybutan-2-one 4-phosphate + Formate (R07281, EC 4.1.99.12). Catalysed by 3,4-dihydroxy 2-butanone 4-phosphate synthase: ribB (GOY13_02060).
6) 5-Amino-6-(1-D-ribitylamino)uracil + L-3,4-Dihydroxybutan-2-one 4-phosphate <=> 6,7-Dimethyl-8-(D-ribityl)lumazine. 5-Amino-6-(1-D-ribitylamino)uracil + L-3,4-Dihydroxybutan-2-one 4-phosphate <=> 6,7-Dimethyl-8-(D-ribityl)lumazine + 2 H2O + Orthophosphate (R04457, EC 2.5.1.78). Catalysed by 6,7-dimethyl-8-ribityllumazine synthase: GOY13_02490.
7) 6,7-Dimethyl-8-(D-ribityl)lumazine <=> Riboflavin. 2 6,7-Dimethyl-8-(D-ribityl)lumazine <=> Riboflavin + 5-Amino-6-(1-D-ribitylamino)uracil (R00066, EC 2.5.1.9). Catalysed by riboflavin synthase: GOY13_01235.
8) Riboflavin <=> FMN. ATP + Riboflavin <=> ADP + FMN (R00549, EC 2.7.1.26). Catalysed by riboflavin kinase / FMN adenylyltransferase: ribF (GOY13_00480).
9) FMN <=> FAD. ATP + FMN <=> Diphosphate + FAD (R00161, EC 2.7.7.2). Catalysed by riboflavin kinase / FMN adenylyltransferase: ribF.

[Ubiquinone biosynthesis, prokaryotes, chorismate (+ polyprenyl-PP) => ubiquinol (module M00117, partly present)]
1) Chorismate <=> 4-Hydroxybenzoate. Reaction R01302. No gene is listed for this step.
2) 4-Hydroxybenzoate + all-trans-Polyprenyl diphosphate <=> 4-Hydroxy-3-polyprenylbenzoate. all-trans-Polyprenyl diphosphate + 4-Hydroxybenzoate <=> 4-Hydroxy-3-polyprenylbenzoate + Diphosphate (R05000, EC 2.5.1.39). Catalysed by 4-hydroxybenzoate polyprenyltransferase: GOY13_02880.
3) 4-Hydroxy-3-polyprenylbenzoate <=> 2-Polyprenylphenol. 2-Polyprenylphenol + CO2 <=> 4-Hydroxy-3-polyprenylbenzoate (R04985, EC 4.1.1.98). Catalysed by 4-hydroxy-3-polyprenylbenzoate decarboxylase: GOY13_01635; flavin prenyltransferase: GOY13_00955.
4) 2-Polyprenylphenol <=> 2-Polyprenyl-6-hydroxyphenol. Reaction R08768. No gene is listed for this step.
5) 2-Polyprenyl-6-hydroxyphenol <=> 2-Polyprenyl-6-methoxyphenol. 2-Polyprenyl-6-hydroxyphenol + S-Adenosyl-L-methionine <=> 2-Polyprenyl-6-methoxyphenol + S-Adenosyl-L-homocysteine (R08769, EC 2.1.1.222). Catalysed by 2-polyprenyl-6-hydroxyphenyl methylase / 3-demethylubiquinone-9 3-methyltransferase: ubiG (GOY13_01945).
6) 2-Polyprenyl-6-methoxyphenol <=> 2-Methoxy-6-all-trans-polyprenyl-1,4-benzoquinol. 2-Polyprenyl-6-methoxyphenol + Oxygen <=> 2-Methoxy-6-all-trans-polyprenyl-1,4-benzoquinol + H2O (R12658, EC 1.14.13.-). Catalysed by 2-octaprenyl-6-methoxyphenol hydroxylase: ubiH (GOY13_01600).
7) 2-Methoxy-6-all-trans-polyprenyl-1,4-benzoquinol <=> 5-Methoxy-2-methyl-3-(all-trans-polyprenyl)benzene-1,4-diol. S-Adenosyl-L-methionine + 2-Methoxy-6-all-trans-polyprenyl-1,4-benzoquinol <=> S-Adenosyl-L-homocysteine + 5-Methoxy-2-methyl-3-(all-trans-polyprenyl)benzene-1,4-diol (R09737, EC 2.1.1.201). Catalysed by demethylmenaquinone methyltransferase / 2-methoxy-6-polyprenyl-1,4-benzoquinol methylase: ubiE (GOY13_02080).
8) 5-Methoxy-2-methyl-3-(all-trans-polyprenyl)benzene-1,4-diol <=> 3-Demethylubiquinol. 5-Methoxy-2-methyl-3-(all-trans-polyprenyl)benzene-1,4-diol + Reduced acceptor + Oxygen <=> 3-Demethylubiquinol + Acceptor + H2O (R12067, EC 1.14.99.60). Catalysed by 3-demethoxyubiquinol 3-hydroxylase: GOY13_03205.
9) 3-Demethylubiquinol <=> Ubiquinol. S-Adenosyl-L-methionine + 3-Demethylubiquinol <=> S-Adenosyl-L-homocysteine + Ubiquinol (R12657, EC 2.1.1.64). Catalysed by 2-polyprenyl-6-hydroxyphenyl methylase / 3-demethylubiquinone-9 3-methyltransferase: ubiG.

[Heme biosynthesis, plants and bacteria, glutamate => heme (module M00121, partly present)]
1) L-Glutamate <=> L-Glutamyl-tRNA(Glu). tRNA(Glu) + L-Glutamate + ATP <=> L-Glutamyl-tRNA(Glu) + Diphosphate + AMP (R05578, EC 6.1.1.17). Catalysed by glutamyl-tRNA synthetase: GOY13_00310, GOY13_03315.
2) L-Glutamyl-tRNA(Glu) <=> (S)-4-Amino-5-oxopentanoate. Reaction R04109. No gene is listed for this step.
3) (S)-4-Amino-5-oxopentanoate <=> 5-Aminolevulinate. Reaction R02272. No gene is listed for this step.
4) 5-Aminolevulinate <=> Porphobilinogen. 2 5-Aminolevulinate <=> Porphobilinogen + 2 H2O (R00036, EC 4.2.1.24). Catalysed by porphobilinogen synthase: hemB (GOY13_02910).
5) Porphobilinogen <=> Hydroxymethylbilane. 4 Porphobilinogen + H2O <=> Hydroxymethylbilane + 4 Ammonia (R00084, EC 2.5.1.61). Catalysed by hydroxymethylbilane synthase: hemC (GOY13_01745).
6) Hydroxymethylbilane <=> Uroporphyrinogen III. Hydroxymethylbilane <=> Uroporphyrinogen III + H2O (R03165, EC 4.2.1.75). Catalysed by uroporphyrinogen-III synthase: GOY13_01835.
7) Uroporphyrinogen III <=> Coproporphyrinogen III. Uroporphyrinogen III <=> Coproporphyrinogen III + 4 CO2 (R03197, EC 4.1.1.37). Catalysed by uroporphyrinogen decarboxylase: GOY13_00555.
8) Coproporphyrinogen III <=> Protoporphyrinogen IX. Coproporphyrinogen III + Oxygen <=> Protoporphyrinogen IX + 2 CO2 + 2 H2O (R03220, EC 1.3.3.3). Catalysed by coproporphyrinogen III oxidase: hemF (GOY13_01970).
9) Protoporphyrinogen IX => Protoporphyrin. Protoporphyrinogen IX + 3 Acceptor <=> Protoporphyrin + 3 Reduced acceptor (R12605, EC 1.3.99.-). Catalysed by protoporphyrinogen IX oxidase: hemJ (GOY13_02110).
10) Protoporphyrin <=> Heme. Protoporphyrin + Fe2+ <=> Heme + 2 H+ (R00310, EC 4.98.1.1). Catalysed by protoporphyrin/coproporphyrin ferrochelatase: GOY13_01785.

[C5 isoprenoid biosynthesis, non-mevalonate pathway (module M00096, partly present)]
1) D-Glyceraldehyde 3-phosphate + Pyruvate <=> 1-Deoxy-D-xylulose 5-phosphate. Reaction R05636. No gene is listed for this step.
2) 1-Deoxy-D-xylulose 5-phosphate <=> 2-C-Methyl-D-erythritol 4-phosphate. 2-C-Methyl-D-erythritol 4-phosphate + NADP+ <=> 1-Deoxy-D-xylulose 5-phosphate + NADPH + H+ (R05688, EC 1.1.1.267). Catalysed by 1-deoxy-D-xylulose-5-phosphate reductoisomerase: GOY13_02120.
3) 2-C-Methyl-D-erythritol 4-phosphate <=> 4-(Cytidine 5'-diphospho)-2-C-methyl-D-erythritol. 2-C-Methyl-D-erythritol 4-phosphate + CTP <=> 4-(Cytidine 5'-diphospho)-2-C-methyl-D-erythritol + Diphosphate (R05633, EC 2.7.7.60). Catalysed by 2-C-methyl-D-erythritol 4-phosphate cytidylyltransferase / 2-C-methyl-D-erythritol 2,4-cyclodiphosphate synthase: ispD (GOY13_00420).
4) 4-(Cytidine 5'-diphospho)-2-C-methyl-D-erythritol <=> 2-Phospho-4-(cytidine 5'-diphospho)-2-C-methyl-D-erythritol. 4-(Cytidine 5'-diphospho)-2-C-methyl-D-erythritol + ATP <=> 2-Phospho-4-(cytidine 5'-diphospho)-2-C-methyl-D-erythritol + ADP (R05634, EC 2.7.1.148). Catalysed by 4-diphosphocytidyl-2-C-methyl-D-erythritol kinase: GOY13_02150.
5) 2-Phospho-4-(cytidine 5'-diphospho)-2-C-methyl-D-erythritol <=> 2-C-Methyl-D-erythritol 2,4-cyclodiphosphate. 2-Phospho-4-(cytidine 5'-diphospho)-2-C-methyl-D-erythritol <=> 2-C-Methyl-D-erythritol 2,4-cyclodiphosphate + CMP (R05637, EC 4.6.1.12). Catalysed by 2-C-methyl-D-erythritol 4-phosphate cytidylyltransferase / 2-C-methyl-D-erythritol 2,4-cyclodiphosphate synthase: ispD.
6) 2-C-Methyl-D-erythritol 2,4-cyclodiphosphate <=> 1-Hydroxy-2-methyl-2-butenyl 4-diphosphate. 2-C-Methyl-D-erythritol 2,4-cyclodiphosphate + 2 Reduced ferredoxin <=> 1-Hydroxy-2-methyl-2-butenyl 4-diphosphate + H2O + 2 Oxidized ferredoxin (R08689, EC 1.17.7.1). Catalysed by (E)-4-hydroxy-3-methylbut-2-enyl-diphosphate synthase: ispG (GOY13_01730). Alternatively: 1-Hydroxy-2-methyl-2-butenyl 4-diphosphate + H2O + Oxidized flavodoxin <=> 2-C-Methyl-D-erythritol 2,4-cyclodiphosphate + Reduced flavodoxin (R10859, EC 1.17.7.3). Catalysed by (E)-4-hydroxy-3-methylbut-2-enyl-diphosphate synthase: ispG.
7) 1-Hydroxy-2-methyl-2-butenyl 4-diphosphate <=> Isopentenyl diphosphate. 1-Hydroxy-2-methyl-2-butenyl 4-diphosphate + 2 Reduced ferredoxin + 2 H+ <=> Isopentenyl diphosphate + 2 Oxidized ferredoxin + H2O (R05884, EC 1.17.7.4). Catalysed by 4-hydroxy-3-methylbut-2-en-1-yl diphosphate reductase: ispH (GOY13_00835).
8) Isopentenyl diphosphate <=> Dimethylallyl diphosphate. Reaction R01123. No gene is listed for this step.

[Lysine biosynthesis, DAP aminotransferase pathway, aspartate => lysine (module M00527, partly present)]
1) L-Aspartate <=> 4-Phospho-L-aspartate. ATP + L-Aspartate <=> ADP + 4-Phospho-L-aspartate (R00480, EC 2.7.2.4). Catalysed by aspartate kinase: GOY13_02645.
2) 4-Phospho-L-aspartate <=> L-Aspartate 4-semialdehyde. L-Aspartate 4-semialdehyde + Orthophosphate + NADP+ <=> 4-Phospho-L-aspartate + NADPH + H+ (R02291, EC 1.2.1.11). Catalysed by aspartate-semialdehyde dehydrogenase: GOY13_00850.
3) L-Aspartate 4-semialdehyde <=> (2S,4S)-4-Hydroxy-2,3,4,5-tetrahydrodipicolinate. L-Aspartate 4-semialdehyde + Pyruvate <=> (2S,4S)-4-Hydroxy-2,3,4,5-tetrahydrodipicolinate + H2O (R10147, EC 4.3.3.7). Catalysed by 4-hydroxy-tetrahydrodipicolinate synthase: GOY13_02915.
4) (2S,4S)-4-Hydroxy-2,3,4,5-tetrahydrodipicolinate <=> 2,3,4,5-Tetrahydrodipicolinate. 2,3,4,5-Tetrahydrodipicolinate + NAD+ + H2O <=> (2S,4S)-4-Hydroxy-2,3,4,5-tetrahydrodipicolinate + NADH + H+ (R04198, EC 1.17.1.8). Catalysed by 4-hydroxy-tetrahydrodipicolinate reductase: GOY13_02130. Alternatively: 2,3,4,5-Tetrahydrodipicolinate + NADP+ + H2O <=> (2S,4S)-4-Hydroxy-2,3,4,5-tetrahydrodipicolinate + NADPH + H+ (R04199, EC 1.17.1.8). Catalysed by 4-hydroxy-tetrahydrodipicolinate reductase: GOY13_02130.
5) 2,3,4,5-Tetrahydrodipicolinate <=> LL-2,6-Diaminoheptanedioate. Reaction R07613. No gene is listed for this step.
6) LL-2,6-Diaminoheptanedioate <=> meso-2,6-Diaminoheptanedioate (R02735, EC 5.1.1.7). Catalysed by diaminopimelate epimerase: dapF (GOY13_02300).
7) meso-2,6-Diaminoheptanedioate <=> L-Lysine. Reaction R00451. No gene is listed for this step.

[C10-C20 isoprenoid biosynthesis, bacteria (module M00364, partly present)]
1) Dimethylallyl diphosphate + Isopentenyl diphosphate <=> Geranyl diphosphate. Dimethylallyl diphosphate + Isopentenyl diphosphate <=> Diphosphate + Geranyl diphosphate (R01658, EC 2.5.1.1). Catalysed by farnesyl diphosphate synthase: GOY13_00390.
2) Geranyl diphosphate + Isopentenyl diphosphate <=> trans,trans-Farnesyl diphosphate. Geranyl diphosphate + Isopentenyl diphosphate <=> Diphosphate + trans,trans-Farnesyl diphosphate (R02003, EC 2.5.1.10). Catalysed by farnesyl diphosphate synthase: GOY13_00390.
3) trans,trans-Farnesyl diphosphate + Isopentenyl diphosphate <=> Geranylgeranyl diphosphate. Reaction R02061. No gene is listed for this step.

[Further reactions]
* trans-Anhydromevalonate 5-phosphate <=> Isopentenyl phosphate. trans-Anhydromevalonate 5-phosphate <=> Isopentenyl phosphate + CO2 (R12895, EC 4.1.1.126). Catalysed by flavin prenyltransferase: GOY13_00955.
* 2-Phosphoglycolate <=> Glycolate. 2-Phosphoglycolate + H2O <=> Glycolate + Orthophosphate (R01334, EC 3.1.3.18). Catalysed by phosphoglycolate phosphatase: GOY13_00170.
* Glycine <=> L-Serine. 5,10-Methylenetetrahydrofolate + Glycine + H2O <=> Tetrahydrofolate + L-Serine (R00945, EC 2.1.2.1). Catalysed by glycine hydroxymethyltransferase: GOY13_00540.
* Glycine <=> Ammonia. Glycine + Tetrahydrofolate + NAD+ <=> 5,10-Methylenetetrahydrofolate + Ammonia + CO2 + NADH + H+ (R01221, EC 1.4.1.27). Catalysed by dihydrolipoyl dehydrogenase: lpdA (GOY13_02410), lpdA (GOY13_03275).
* Demethylmenaquinol <=> Menaquinol. Demethylmenaquinol + S-Adenosyl-L-methionine <=> Menaquinol + S-Adenosyl-L-homocysteine (R09736, EC 2.1.1.163). Catalysed by demethylmenaquinone methyltransferase / 2-methoxy-6-polyprenyl-1,4-benzoquinol methylase: ubiE.
* D-Mannose 6-phosphate <=> D-Mannose 1-phosphate (R01818, EC 5.4.2.8). Catalysed by phosphomannomutase: GOY13_01500.
* Glycine <=> 5-Aminolevulinate. Succinyl-CoA + Glycine <=> 5-Aminolevulinate + CoA + CO2 (R00830, EC 2.3.1.37). Catalysed by 5-aminolevulinate synthase: hemA (GOY13_00185).
* Anthraniloyl-CoA <=> 2-Methylquinolin-4-ol. Anthraniloyl-CoA + 2 Malonyl-CoA <=> 2-Methylquinolin-4-ol + 3 CO2 + 3 CoA (R12049, EC 2.3.1.-). Catalysed by acyl carrier protein: acpP (GOY13_00385).
* L-Methionine <=> S-Adenosyl-L-methionine. Orthophosphate + Diphosphate + S-Adenosyl-L-methionine <=> ATP + L-Methionine + H2O (R00177, EC 2.5.1.6). Catalysed by S-adenosylmethionine synthetase: GOY13_02205.
* (S)-Malate <=> Oxaloacetate. (S)-Malate + NAD+ <=> Oxaloacetate + NADH + H+ (R00342, EC 1.1.1.37). Catalysed by malate dehydrogenase: mdh (GOY13_02670).
* Ammonia <=> L-Glutamine. ATP + L-Glutamate + Ammonia <=> ADP + Orthophosphate + L-Glutamine (R00253, EC 6.3.1.2). Catalysed by glutamine synthetase: GOY13_01615.
* L-Glutamine <=> Carbamoyl phosphate. 2 ATP + L-Glutamine + HCO3- + H2O <=> 2 ADP + Orthophosphate + L-Glutamate + Carbamoyl phosphate (R00575, EC 6.3.5.5). Catalysed by carbamoyl-phosphate synthase large subunit: carB (GOY13_01515); carbamoyl-phosphate synthase small subunit: carA (GOY13_01295).
* Phenylpyruvate <=> L-Phenylalanine. L-Phenylalanine + 2-Oxoglutarate <=> Phenylpyruvate + L-Glutamate (R00694, EC 2.6.1.1). Catalysed by aspartate aminotransferase: GOY13_00550.
* L-Glutamate + L-Cysteine => gamma-L-Glutamyl-L-cysteine. ATP + L-Glutamate + L-Cysteine <=> ADP + Orthophosphate + gamma-L-Glutamyl-L-cysteine (R00894, EC 6.3.2.2). Catalysed by glutamate---cysteine ligase: gshA (GOY13_01795).
* trans,trans-Farnesyl diphosphate <=> di-trans,poly-cis-Undecaprenyl diphosphate. trans,trans-Farnesyl diphosphate + 8 Isopentenyl diphosphate <=> di-trans,poly-cis-Undecaprenyl diphosphate + 8 Diphosphate (R06447, EC 2.5.1.31). Catalysed by undecaprenyl diphosphate synthase: uppS (GOY13_01545).
* trans,trans-Farnesyl diphosphate <=> all-trans-Octaprenyl diphosphate. trans,trans-Farnesyl diphosphate + 5 Isopentenyl diphosphate <=> all-trans-Octaprenyl diphosphate + 5 Diphosphate (R09248, EC 2.5.1.90). Catalysed by octaprenyl-diphosphate synthase: GOY13_01010.
* Acyl-carrier protein + Malonyl-CoA <=> Malonyl-[acyl-carrier protein]. Malonyl-CoA + Acyl-carrier protein <=> CoA + Malonyl-[acyl-carrier protein] (R01626, EC 2.3.1.39). Catalysed by [acyl-carrier-protein] S-malonyltransferase: fabD (GOY13_00645).
* Malonyl-CoA <=> Dodecanoyl-[acyl-carrier protein]. Malonyl-CoA + Acetyl-CoA <=> Dodecanoyl-[acyl-carrier protein] (R11671). Catalysed by 3-oxoacyl-[acyl-carrier protein] reductase: fabG (GOY13_02050); enoyl-[acyl-carrier protein] reductase I: GOY13_01150; [acyl-carrier-protein] S-malonyltransferase: fabD.
* L-Aspartate <=> Oxaloacetate. L-Aspartate + 2-Oxoglutarate <=> Oxaloacetate + L-Glutamate (R00355, EC 2.6.1.1). Catalysed by aspartate aminotransferase: GOY13_00550.
* Glycerone phosphate <=> sn-Glycerol 1-phosphate. sn-Glycerol 1-phosphate + NAD+ <=> Glycerone phosphate + NADH + H+ (R05679, EC 1.1.1.261). Catalysed by glycerol-1-phosphate dehydrogenase [NAD(P)+]: GOY13_03300.
* Glycerone phosphate <=> sn-Glycerol 1-phosphate. sn-Glycerol 1-phosphate + NADP+ <=> Glycerone phosphate + NADPH + H+ (R05680, EC 1.1.1.261). Catalysed by glycerol-1-phosphate dehydrogenase [NAD(P)+]: GOY13_03300.
* Pyruvate <=> Acetyl-CoA. Pyruvate + CoA + NAD+ <=> Acetyl-CoA + CO2 + NADH + H+ (R00209, EC 1.2.1.104). Catalysed by pyruvate dehydrogenase E1 component subunit alpha: pdhA (GOY13_02105); pyruvate dehydrogenase E1 component subunit beta: GOY13_01990; dihydrolipoyl dehydrogenase: lpdA; pyruvate dehydrogenase E2 component (dihydrolipoyllysine-residue acetyltransferase): GOY13_01035.
* 4-Coumarate <=> 4-Hydroxystyrene. 4-Coumarate <=> 4-Hydroxystyrene + CO2 (R02952, EC 4.1.1.102). Catalysed by flavin prenyltransferase: GOY13_00955.
* L-Tyrosine <=> 3-(4-Hydroxyphenyl)pyruvate. L-Tyrosine + 2-Oxoglutarate <=> 3-(4-Hydroxyphenyl)pyruvate + L-Glutamate (R00734, EC 2.6.1.1). Catalysed by aspartate aminotransferase: GOY13_00550.
* Dimethylallyl diphosphate <=> tRNA containing 6-isopentenyladenosine. Dimethylallyl diphosphate + tRNA adenine <=> Diphosphate + tRNA containing 6-isopentenyladenosine (R01122, EC 2.5.1.75). Catalysed by tRNA dimethylallyltransferase: miaA (GOY13_00050).
* Dimethylallyl diphosphate <=> 1-Hydroxy-2-methyl-2-butenyl 4-diphosphate. Dimethylallyl diphosphate + 2 Oxidized ferredoxin + H2O <=> 1-Hydroxy-2-methyl-2-butenyl 4-diphosphate + 2 Reduced ferredoxin + 2 H+ (R08210, EC 1.17.7.4). Catalysed by 4-hydroxy-3-methylbut-2-en-1-yl diphosphate reductase: ispH.
* 2-Oxoglutarate <=> Succinyl-CoA. 2-Oxoglutarate + CoA + NAD+ <=> Succinyl-CoA + CO2 + NADH + H+ (R08549, EC 1.2.1.105). Catalysed by 2-oxoglutarate dehydrogenase E1 component: GOY13_01640; dihydrolipoyl dehydrogenase: lpdA; 2-oxoglutarate dehydrogenase E2 component (dihydrolipoamide succinyltransferase): odhB (GOY13_01075).
* N-Acetyl-L-glutamate <=> N-Acetyl-L-glutamate 5-phosphate. ATP + N-Acetyl-L-glutamate <=> ADP + N-Acetyl-L-glutamate 5-phosphate (R02649, EC 2.7.2.8). Catalysed by acetylglutamate kinase: argB (GOY13_00275).
* Uroporphyrinogen I <=> Coproporphyrinogen I. Uroporphyrinogen I <=> Coproporphyrinogen I + 4 CO2 (R04972, EC 4.1.1.37). Catalysed by uroporphyrinogen decarboxylase: GOY13_00555.
* Heme <=> Heme O. Heme + H2O + trans,trans-Farnesyl diphosphate <=> Heme O + Diphosphate (R07411, EC 2.5.1.141). Catalysed by heme o synthase: GOY13_02030.
* 3-Phospho-D-glycerate <=> 3-Phospho-D-glyceroyl phosphate. ATP + 3-Phospho-D-glycerate <=> ADP + 3-Phospho-D-glyceroyl phosphate (R01512, EC 2.7.2.3). Catalysed by phosphoglycerate kinase: pgk (GOY13_03385).
* 2-Phospho-D-glycerate <=> Phosphoenolpyruvate. 2-Phospho-D-glycerate <=> Phosphoenolpyruvate + H2O (R00658, EC 4.2.1.11). Catalysed by enolase 1/2/3: GOY13_00620.
* 2-Phospho-D-glycerate <=> 3-Phospho-D-glycerate (R01518, EC 5.4.2.12). Catalysed by 2,3-bisphosphoglycerate-independent phosphoglycerate mutase: GOY13_00640.
* Ammonia <=> L-Glutamine. L-Glutamine + H2O <=> L-Glutamate + Ammonia (R00256, EC 3.5.1.2, 6.3.5.5). Catalysed by carbamoyl-phosphate synthase large subunit: carB; carbamoyl-phosphate synthase small subunit: carA; phosphoribosylformylglycinamidine synthase subunit PurQ / glutaminase: GOY13_00595.
* CDP-diacylglycerol <=> Phosphatidylserine. CDP-diacylglycerol + L-Serine <=> CMP + Phosphatidylserine (R01800, EC 2.7.8.8). Catalysed by CDP-diacylglycerol---serine O-phosphatidyltransferase: GOY13_00440.
* Phosphatidylserine <=> Phosphatidylethanolamine. Phosphatidylserine <=> Phosphatidylethanolamine + CO2 (R02055, EC 4.1.1.65). Catalysed by phosphatidylserine decarboxylase: GOY13_00435.
* Phosphatidate <=> CDP-diacylglycerol. CTP + Phosphatidate <=> Diphosphate + CDP-diacylglycerol (R01799, EC 2.7.7.41). Catalysed by phosphatidate cytidylyltransferase: GOY13_01550.
* Phosphatidate <=> 1-Acyl-sn-glycerol 3-phosphate. Phosphatidate + CoA <=> 1-Acyl-sn-glycerol 3-phosphate + Acyl-CoA (R02241, EC 2.3.1.51). Catalysed by 1-acyl-sn-glycerol-3-phosphate acyltransferase: GOY13_02350.
* ADP <=> ATP. ATP + NDP <=> ADP + Nucleoside triphosphate (R00331, EC 2.7.4.6). Catalysed by nucleoside-diphosphate kinase: GOY13_01775.
* sn-Glycerol 3-phosphate <=> Glycerone phosphate. sn-Glycerol 3-phosphate + NAD+ <=> Glycerone phosphate + NADH + H+ (R00842, EC 1.1.1.94). Catalysed by glycerol-3-phosphate dehydrogenase (NAD(P)+): GOY13_00225.
* sn-Glycerol 3-phosphate <=> Glycerone phosphate. sn-Glycerol 3-phosphate + NADP+ <=> Glycerone phosphate + NADPH + H+ (R00844, EC 1.1.1.94). Catalysed by glycerol-3-phosphate dehydrogenase (NAD(P)+): GOY13_00225.
* sn-Glycerol 3-phosphate <=> 1-Acyl-sn-glycerol 3-phosphate. Acyl phosphate + sn-Glycerol 3-phosphate <=> 1-Acyl-sn-glycerol 3-phosphate + Orthophosphate (R12241, EC 2.3.1.275). Catalysed by acyl phosphate:glycerol-3-phosphate acyltransferase: GOY13_00450.
* D-Ribulose 5-phosphate <=> D-Xylulose 5-phosphate (R01529, EC 5.1.3.1). Catalysed by ribulose-phosphate 3-epimerase: rpe (GOY13_02710).
* 2-Polyprenyl-6-methoxyphenol <=> 2-Polyprenyl-6-methoxy-1,4-benzoquinone. 2-Polyprenyl-6-methoxyphenol + Oxygen <=> 2-Polyprenyl-6-methoxy-1,4-benzoquinone + H2O (R08773, EC 1.14.13.-). Catalysed by 2-octaprenyl-6-methoxyphenol hydroxylase: ubiH.
* 2-Polyprenyl-6-methoxy-1,4-benzoquinone <=> 2-Polyprenyl-3-methyl-6-methoxy-1,4-benzoquinone. 2-Polyprenyl-6-methoxy-1,4-benzoquinone + S-Adenosyl-L-methionine <=> 2-Polyprenyl-3-methyl-6-methoxy-1,4-benzoquinone + S-Adenosyl-L-homocysteine (R08774). Catalysed by demethylmenaquinone methyltransferase / 2-methoxy-6-polyprenyl-1,4-benzoquinol methylase: ubiE.
* 2-Polyprenyl-3-methyl-6-methoxy-1,4-benzoquinone <=> 2-Polyprenyl-3-methyl-5-hydroxy-6-methoxy-1,4-benzoquinone. 2-Polyprenyl-3-methyl-6-methoxy-1,4-benzoquinone + Reduced acceptor + Oxygen <=> 2-Polyprenyl-3-methyl-5-hydroxy-6-methoxy-1,4-benzoquinone + Acceptor + H2O (R08775, EC 1.14.13.-). Catalysed by 3-demethoxyubiquinol 3-hydroxylase: GOY13_03205.
* D-Fructose 1,6-bisphosphate <=> Glycerone phosphate + D-Glyceraldehyde 3-phosphate (R01068, EC 4.1.2.13). Catalysed by fructose-bisphosphate aldolase, class I: GOY13_00345.
* D-Glyceraldehyde 3-phosphate <=> Glycerone phosphate (R01015, EC 5.3.1.1). Catalysed by triosephosphate isomerase (TIM): GOY13_00425.
* D-Glyceraldehyde 3-phosphate <=> 3-Phospho-D-glyceroyl phosphate. D-Glyceraldehyde 3-phosphate + Orthophosphate + NAD+ <=> 3-Phospho-D-glyceroyl phosphate + NADH + H+ (R01061, EC 1.2.1.12). Catalysed by glyceraldehyde 3-phosphate dehydrogenase (phosphorylating): gap (GOY13_02010).
* D-Glyceraldehyde 3-phosphate + D-Fructose 6-phosphate <=> D-Erythrose 4-phosphate + D-Xylulose 5-phosphate. D-Fructose 6-phosphate + D-Glyceraldehyde 3-phosphate <=> D-Erythrose 4-phosphate + D-Xylulose 5-phosphate (R01067, EC 2.2.1.1). Catalysed by transketolase: tkt (GOY13_02465).
* D-Glyceraldehyde 3-phosphate + Sedoheptulose 7-phosphate <=> D-Xylulose 5-phosphate + D-Ribose 5-phosphate. Sedoheptulose 7-phosphate + D-Glyceraldehyde 3-phosphate <=> D-Ribose 5-phosphate + D-Xylulose 5-phosphate (R01641, EC 2.2.1.1). Catalysed by transketolase: tkt.
* D-Ribose 5-phosphate <=> 5-Phospho-alpha-D-ribose 1-diphosphate. ATP + D-Ribose 5-phosphate <=> AMP + 5-Phospho-alpha-D-ribose 1-diphosphate (R01049, EC 2.7.6.1). Catalysed by ribose-phosphate pyrophosphokinase: prs (GOY13_00690).
* D-Glyceraldehyde 3-phosphate + Sedoheptulose 7-phosphate <=> D-Erythrose 4-phosphate + D-Fructose 6-phosphate. Sedoheptulose 7-phosphate + D-Glyceraldehyde 3-phosphate <=> D-Erythrose 4-phosphate + D-Fructose 6-phosphate (R08575, EC 2.2.1.2). Catalysed by transaldolase: GOY13_03395.
* D-Fructose 6-phosphate <=> D-Fructose 1,6-bisphosphate. D-Fructose 1,6-bisphosphate + H2O <=> D-Fructose 6-phosphate + Orthophosphate (R00762, EC 3.1.3.11). Catalysed by fructose-1,6-bisphosphatase II: glpX (GOY13_01580).
* 2-Oxoadipate <=> Glutaryl-CoA. 2-Oxoadipate + CoA + NAD+ <=> Glutaryl-CoA + CO2 + NADH + H+ (R01933, EC 1.2.1.-). Catalysed by dihydrolipoyl dehydrogenase: lpdA; 2-oxoglutarate dehydrogenase E2 component (dihydrolipoamide succinyltransferase): odhB.
* Propanoyl-CoA <=> (S)-Methylmalonyl-CoA. ATP + Propanoyl-CoA + HCO3- <=> ADP + Orthophosphate + (S)-Methylmalonyl-CoA (R01859, EC 6.4.1.3). Catalysed by propionyl-CoA carboxylase beta subunit: GOY13_01190.
* (S)-Malate <=> Fumarate. (S)-Malate <=> Fumarate + H2O (R01082, EC 4.2.1.2). Catalysed by fumarate hydratase, class II: fumC (GOY13_00060).
* 1D-myo-Inositol 3-phosphate <=> myo-Inositol. 1D-myo-Inositol 3-phosphate + H2O <=> myo-Inositol + Orthophosphate (R01187, EC 3.1.3.25). Catalysed by myo-inositol-1(or 4)-monophosphatase: GOY13_00190.
* Succinate <=> Succinyl-CoA. ATP + Succinate + CoA <=> ADP + Orthophosphate + Succinyl-CoA (R00405, EC 6.2.1.5). Catalysed by succinyl-CoA synthetase alpha subunit: sucD (GOY13_02305); succinyl-CoA synthetase beta subunit: sucC (GOY13_02310).
* Succinate <=> Fumarate. Quinone + Succinate <=> Hydroquinone + Fumarate (R02164, EC 1.3.5.1). Catalysed by succinate dehydrogenase flavoprotein subunit: GOY13_00330; succinate dehydrogenase iron-sulfur subunit: sdhB (GOY13_00245); succinate dehydrogenase cytochrome b subunit: sdhC (GOY13_01480); succinate dehydrogenase membrane anchor subunit: sdhD (GOY13_01485).
* Fe-coproporphyrin III <=> Coproporphyrin III. Fe-coproporphyrin III + 2 H+ <=> Coproporphyrin III + Fe2+ (R11329, EC 4.99.1.9). Catalysed by protoporphyrin/coproporphyrin ferrochelatase: GOY13_01785.
* Aminofructose 6-phosphate <=> Iminoerythrose 4-phosphate. Aminofructose 6-phosphate + D-Ribose 5-phosphate <=> Iminoerythrose 4-phosphate + Sedoheptulose 7-phosphate (R06590, EC 2.2.1.1). Catalysed by transketolase: tkt.
* AMP <=> ADP. ATP + AMP <=> 2 ADP (R00127, EC 2.7.4.3). Catalysed by adenylate kinase: GOY13_01420.
* IMP <=> 1-(5'-Phosphoribosyl)-5-formamido-4-imidazolecarboxamide. IMP + H2O <=> 1-(5'-Phosphoribosyl)-5-formamido-4-imidazolecarboxamide (R01127, EC 3.5.4.10). Catalysed by phosphoribosylaminoimidazolecarboxamide formyltransferase / IMP cyclohydrolase: purH (GOY13_00055).
* IMP <=> Xanthosine 5'-phosphate. IMP + NAD+ + H2O <=> Xanthosine 5'-phosphate + NADH + H+ (R01130, EC 1.1.1.205). Catalysed by IMP dehydrogenase: guaB (GOY13_03160).
* Xanthosine 5'-phosphate <=> Xanthosine. Xanthosine 5'-phosphate + H2O <=> Xanthosine + Orthophosphate (R02719, EC 3.1.3.5). Catalysed by 5'/3'-nucleotidase: surE (GOY13_01645).
* 5-Phosphoribosylamine <=> 5-Phospho-alpha-D-ribose 1-diphosphate. 5-Phosphoribosylamine + Diphosphate + L-Glutamate <=> L-Glutamine + 5-Phospho-alpha-D-ribose 1-diphosphate + H2O (R01072, EC 2.4.2.14). Catalysed by amidophosphoribosyltransferase: GOY13_02570.
* Apo-[acyl-carrier protein] <=> Acyl-carrier protein. CoA + Apo-[acyl-carrier protein] <=> Adenosine 3',5'-bisphosphate + Acyl-carrier protein (R01625, EC 2.7.8.7). Catalysed by holo-[acyl-carrier protein] synthase: GOY13_00930.
* N-Acetylornithine <=> N-Acetyl-L-glutamate 5-semialdehyde. N-Acetylornithine + 2-Oxoglutarate <=> N-Acetyl-L-glutamate 5-semialdehyde + L-Glutamate (R02283, EC 2.6.1.11). Catalysed by acetylornithine/N-succinyldiaminopimelate aminotransferase: GOY13_00970.
* 5-Phosphoribosylamine <=> 5'-Phosphoribosylglycinamide. ATP + 5-Phosphoribosylamine + Glycine <=> ADP + Orthophosphate + 5'-Phosphoribosylglycinamide (R04144, EC 6.3.4.13). Catalysed by phosphoribosylamine---glycine ligase: purD (GOY13_00520).
* 5'-Phosphoribosylglycinamide <=> 5'-Phosphoribosyl-N-formylglycinamide. 10-Formyltetrahydrofolate + 5'-Phosphoribosylglycinamide <=> Tetrahydrofolate + 5'-Phosphoribosyl-N-formylglycinamide (R04325, EC 2.1.2.2). Catalysed by phosphoribosylglycinamide formyltransferase 1: GOY13_00500.
* 5'-Phosphoribosyl-N-formylglycinamide <=> 2-(Formamido)-N1-(5'-phosphoribosyl)acetamidine. ATP + 5'-Phosphoribosyl-N-formylglycinamide + L-Glutamine + H2O <=> ADP + Orthophosphate + 2-(Formamido)-N1-(5'-phosphoribosyl)acetamidine + L-Glutamate (R04463, EC 6.3.5.3). Catalysed by phosphoribosylformylglycinamidine synthase subunit PurQ / glutaminase: GOY13_00595; phosphoribosylformylglycinamidine synthase subunit PurSL: GOY13_02560.
* 2-(Formamido)-N1-(5'-phosphoribosyl)acetamidine <=> Aminoimidazole ribotide. ATP + 2-(Formamido)-N1-(5'-phosphoribosyl)acetamidine <=> ADP + Orthophosphate + Aminoimidazole ribotide (R04208, EC 6.3.3.1). Catalysed by phosphoribosylformylglycinamidine cyclo-ligase: GOY13_00570.
* Aminoimidazole ribotide <=> 5-Carboxyamino-1-(5-phospho-D-ribosyl)imidazole. ATP + Aminoimidazole ribotide + HCO3- <=> ADP + Orthophosphate + 5-Carboxyamino-1-(5-phospho-D-ribosyl)imidazole (R07404, EC 6.3.4.18). Catalysed by 5-(carboxyamino)imidazole ribonucleotide synthase: GOY13_00855.
* 5-Carboxyamino-1-(5-phospho-D-ribosyl)imidazole <=> 1-(5-Phospho-D-ribosyl)-5-amino-4-imidazolecarboxylate (R07405, EC 5.4.99.18). Catalysed by 5-(carboxyamino)imidazole ribonucleotide mutase: purE (GOY13_02990).
* 1-(5-Phospho-D-ribosyl)-5-amino-4-imidazolecarboxylate <=> 1-(5'-Phosphoribosyl)-5-amino-4-(N-succinocarboxamide)-imidazole. ATP + 1-(5-Phospho-D-ribosyl)-5-amino-4-imidazolecarboxylate + L-Aspartate <=> ADP + Orthophosphate + 1-(5'-Phosphoribosyl)-5-amino-4-(N-succinocarboxamide)-imidazole (R04591, EC 6.3.2.6). Catalysed by phosphoribosylaminoimidazole-succinocarboxamide synthase: GOY13_00575.
* 1-(5'-Phosphoribosyl)-5-amino-4-(N-succinocarboxamide)-imidazole <=> 1-(5'-Phosphoribosyl)-5-amino-4-imidazolecarboxamide. 1-(5'-Phosphoribosyl)-5-amino-4-(N-succinocarboxamide)-imidazole <=> Fumarate + 1-(5'-Phosphoribosyl)-5-amino-4-imidazolecarboxamide (R04559, EC 4.3.2.2). Catalysed by adenylosuccinate lyase: GOY13_02255.
* 1-(5'-Phosphoribosyl)-5-amino-4-imidazolecarboxamide <=> 1-(5'-Phosphoribosyl)-5-formamido-4-imidazolecarboxamide. 10-Formyltetrahydrofolate + 1-(5'-Phosphoribosyl)-5-amino-4-imidazolecarboxamide <=> Tetrahydrofolate + 1-(5'-Phosphoribosyl)-5-formamido-4-imidazolecarboxamide (R04560, EC 2.1.2.3). Catalysed by phosphoribosylaminoimidazolecarboxamide formyltransferase / IMP cyclohydrolase: purH.
* 2-Octaprenyl-6-methoxy-1,4-benzoquinone <=> 2-Octaprenyl-3-methyl-6-methoxy-1,4-benzoquinone. 2-Octaprenyl-6-methoxy-1,4-benzoquinone + S-Adenosyl-L-methionine <=> 2-Octaprenyl-3-methyl-6-methoxy-1,4-benzoquinone + S-Adenosyl-L-homocysteine (R04990). Catalysed by demethylmenaquinone methyltransferase / 2-methoxy-6-polyprenyl-1,4-benzoquinol methylase: ubiE.
* 2-Octaprenyl-3-methyl-5-hydroxy-6-methoxy-1,4-benzoquinone <=> Ubiquinone-8. 2-Octaprenyl-3-methyl-5-hydroxy-6-methoxy-1,4-benzoquinone + S-Adenosyl-L-methionine <=> Ubiquinone-8 + S-Adenosyl-L-homocysteine (R05614, EC 2.1.1.64). Catalysed by 2-polyprenyl-6-hydroxyphenyl methylase / 3-demethylubiquinone-9 3-methyltransferase: ubiG.
* Enzyme N6-(dihydrolipoyl)lysine + NAD+ <=> Enzyme N6-(lipoyl)lysine + NADH + H+ (R07618, EC 1.8.1.4). Catalysed by dihydrolipoyl dehydrogenase: lpdA.

[Other genes on the map]
* GOY13_01575: pyruvate, phosphate dikinase [K01006; EC 2.7.9.1]
* plsX (GOY13_02790): phosphate acyltransferase PlsX [K03621; EC 2.3.1.274]
